GLYCEROLIPID METABOLISM in an organism or community that the file does not name
Subsystem of reduced_model_S10 (LewisLabUCSD/iCHO3K), a genome-scale metabolic model of an organism or community that the file does not name. It holds 10 reactions and 20 genes.

- rtotal2coa c + lysophosphatidic acid → coenzyme a + phosphatidate(2-) in the cytosol. 1-acylglycerol-3-phosphate O-acyltransferase 1, encoded by Agpat1 or Agpat2 or Agpat3 or Agpat4 or Agpat5 or Gpat4.
- h2o + phosphatidate(2-) → phosphate + Diacylglycerol in the cytosol. phosphatidic acid phosphatase, encoded by Plpp3 or Plpp1 or Plpp2 or Plpp5.
- Diacylglycerol + rtotal3coa c → coenzyme a + triglyceride in the cytosol. diacylglycerol acyltransferase, encoded by Dgat2 or Dgat1.
- h2o + triglyceride → proton + Diacylglycerol + r total 3 position in the cytosol. Triacylglycerol Lipase, encoded by Lpl or Pnpla3 or Pnpla2.
- h2o + Diacylglycerol → proton + monoacylglycerol 2 + rtotal c in the cytosol. lipase, encoded by Lipe.
- h2o + monoacylglycerol 2 → proton + glycerol + r total 2 position in the cytosol. Acylglycerol Lipase, encoded by Lipe.
- nicotinamide adenine dinucleotide phosphate + glycerol ⇌ proton + nicotinamide adenine dinucleotide phosphate - reduced + d-glyceraldehyde in the cytosol. Glyceraldehyde oxidoreductase (NADP), encoded by Akr1a1 or Akr1b1 or Akr1b8.
- dihydroxyacetone phosphate + rtotalcoa c → coenzyme a + Dihydroxyacetone phosphate acyl ester in the cytosol. dihydroxyacetone phosphate acyltransferase, encoded by Gnpat.
- dihydroxyacetone phosphate + rtotalcoa → coenzyme a + Dihydroxyacetone phosphate acyl ester in the peroxisome. dihydroxyacetone phosphate acyltransferase, encoded by Gnpat.
- h2o + triglyceride → proton + Diacylglycerol + r total 3 position in the extracellular space. Triacylglycerol Lipase, extracellular, encoded by Lpl or Lipe.

Genes: Akr1a1, Akr1b1, Akr1b8, Agpat1, Agpat2, Agpat3, Agpat4, Agpat5, Gpat4, Dgat2, Dgat1, Gnpat, Lpl, Pnpla3, Pnpla2, Lipe, Plpp3, Plpp1, Plpp2, Plpp5